One subsystem of Gut microbiome atlas model msp_0506, a genome-scale metabolic model of Dorea formicigenerans (metagenomic species pangenome msp_0506): 3 reactions.
The model file names no subsystems; reactions are grouped by the subsystem or pathway that their identifiers have in BiGG, VMH, KEGG or MetaCyc, so a group may be only a fragment of its pathway.

- L-Lysine + H+ => CO2 + Cadaverine in the cytosol. L-Lysine carboxy-lyase (EC 4.1.1.18), no gene assigned.
- H2O + NAD + 4-Trimethylammoniobutanal => NADH + 2 H+ + gamma-butyrobetaine in the cytosol. 4-Trimethylammoniobutanal:NAD+ 1-oxidoreductase (EC 1.2.1.3, 1.2.1.47), no gene assigned.
- Glycine + 4-Trimethylammoniobutanal <=> 3-Hydroxy-N6,N6,N6-trimethyl-L-lysine in the cytosol. 5,10-Methylenetetrahydrofolate:glycine hydroxymethyltransferase (EC 2.1.2.1, 4.1.2.-), no gene assigned.

Subsystem: Lysine degradation